5-hydroxybenzimidazolyl adenosylcobamide biosynthesis from adenosylcobinamide-GDP in an organism or community that the file does not name
Subsystem of UTI89 (AuReMe/MeneVal), a genome-scale metabolic model of an organism or community that the file does not name. It holds 3 reactions and 5 genes.

1. CobT, subunit of dimethylbenzimidazole phosphoribosyltransferase
   β-nicotinate D-ribonucleotide + 5-hydroxybenzimidazole -> 5-hydroxybenzimidazole ribotide phosphate + nicotinate + H+  (cytosol)
   Genes: (UTI89_C2229) or (UTI89_C1249) or (UTI89_C1248)

2. cobalamin 5'-phosphate synthase / cobalamin synthase
   adenosylcobinamide-GDP + 5-hydroxybenzimidazole ribotide phosphate -> Coα-[α-(5-hydroxybenzimidazolyl)]-Coβ-adenosylcobamide 5'-phosphate + GMP + H+  (cytosol)
   Genes: UTI89_C2230

3. alpha-ribazole-5'-phosphate phosphatase
   Coα-[α-(5-hydroxybenzimidazolyl)]-Coβ-adenosylcobamide 5'-phosphate + H2O -> Coα-[α-(5-hydroxybenzimidazolyl)]-Coβ-adenosylcobamide + phosphate  (cytosol)
   Genes: UTI89_C0641